# Cardiolipin Biosynthesis CL(i-14:0/i-14:0/a-15:0/24:0) (PW402245)

Organism: Homo sapiens
Category: Metabolic

## Reactions among these elements
1. Dihydroxyacetone phosphate + NADH => Glycerol 3-phosphate + NAD; catalyst: Glycerol-3-phosphate dehydrogenase [NAD(+)], cytoplasmic (GPD1)
2. Isotetradecanoyl-CoA + Glycerol 3-phosphate => Coenzyme A + LysoPA(i-14:0/0:0); catalyst: Glycerol-3-phosphate acyltransferase (GPAM)
3. LysoPA(i-14:0/0:0) + Isotetradecanoyl-CoA => PA(i-14:0/i-14:0) + Coenzyme A; catalyst: 1-Acyl-sn-glycerol-3-phosphate acyltransferase epsilon (AGPAT5)
4. Cytidine triphosphate + PA(i-14:0/i-14:0) => Pyrophosphate + CDP-DG(i-14:0/i-14:0); catalyst: Phosphatidate cytidylyltransferase 2 (CDS2)
5. CDP-DG(i-14:0/i-14:0) + Glycerol 3-phosphate => PGP(i-14:0/i-14:0) + Cytidine monophosphate; catalyst: CDP-diacylglycerol--glycerol-3-phosphate 3-phosphatidyltransferase, mitochondrial (PGS1)

## Proteins
Glycerol-3-phosphate dehydrogenase [NAD(+)], cytoplasmic (GPD1, P21695); 1-Acyl-sn-glycerol-3-phosphate acyltransferase epsilon (AGPAT5, Q9NUQ2); Phosphatidate cytidylyltransferase 2 (CDS2, O95674); CDP-diacylglycerol--glycerol-3-phosphate 3-phosphatidyltransferase, mitochondrial (PGS1, Q32NB8); Phosphatidylglycerophosphatase and protein-tyrosine phosphatase 1 (PTPMT1, Q8WUK0); Cardiolipin synthase (CRLS1, Q9UJA2); Glycerol-3-phosphate acyltransferase

## Genes in the diagram
GPAM

## Metabolites
CDP-DG(i-14:0/i-14:0); Coenzyme A; Cytidine monophosphate; Cytidine triphosphate; Dihydroxyacetone phosphate; Glycerol 3-phosphate; Hydrogen Ion; Isotetradecanoyl-CoA; LysoPA(i-14:0/0:0); NAD; NADH; PA(i-14:0/i-14:0); PG(16:0/16:0); PGP(i-14:0/i-14:0); Phosphate; Pyrophosphate; Water

## Description
Cardiolipin (CL) is an important component of the inner mitochondrial membrane where it constitutes about 20% of the total lipid composition. It is essential for the optimal function of numerous enzymes that are involved in mitochondrial energy metabolism (Wikipedia). Cardiolipin biosynthesis occurs mainly in the mitochondria, but there also exists an alternative synthesis route for CDP-diacylglycerol that takes place in the endoplasmic reticulum. This second route may supplement this pathway. All membrane-localized enzymes are coloured dark green in the image. First, dihydroxyacetone phosphate (or glycerone phosphate) from glycolysis is used by the cytosolic enzyme glycerol-3-phosphate dehydrogenase [NAD(+)] to synthesize sn-glycerol 3-phosphate. Second, the mitochondrial outer membrane enzyme glycerol-3-phosphate acyltransferase esterifies an acyl-group to the sn-1 position of sn-glycerol 3-phosphate to form 1-acyl-sn-glycerol 3-phosphate (lysophosphatidic acid or LPA). Third, the enzyme 1-acyl-sn-glycerol-3-phosphate acyltransferase converts LPA into phosphatidic acid (PA or 1,2-diacyl-sn-glycerol 3-phosphate) by esterifying an acyl-group to the sn-2 position of the glycerol backbone. PA is then transferred to the inner mitochondrial membrane to continue cardiolipin synthesis. Fourth, magnesium-dependent phosphatidate cytidylyltransferase catalyzes the conversion of PA into CDP-diacylglycerol. Fifth, CDP-diacylglycerol--glycerol-3-phosphate 3-phosphatidyltransferase synthesizes phosphatidylglycerophosphate (PGP). Sixth, phosphatidylglycerophosphatase and protein-tyrosine phosphatase dephosphorylates PGP to form phosphatidylglycerol (PG). Last, cardiolipin synthase catalyzes the synthesis of cardiolipin by transferring a phosphatidyl group from a second CDP-diacylglycerol to PG. It requires a divalent metal cation cofactor.

## References
PMID 16678169, PMID 21173190, PMID 22409430, PMID 18238778, PMID 16460752